Cardiolipin Biosynthesis CL(18:1(9Z)/22:5(7Z,10Z,13Z,16Z,19Z)/18:2(9Z,12Z)/22:5(7Z,10Z,13Z,16Z,19Z)) (SMP0029206, PW030083)

Organism: Homo sapiens
Category: Metabolic

Reactions:
1. NADH + Dihydroxyacetone phosphate + Hydrogen Ion => NAD + Glycerol 3-phosphate; catalyst: Glycerol-3-phosphate dehydrogenase [NAD(+)], cytoplasmic (GPD1)
2. Oleoyl-CoA + Glycerol 3-phosphate => Coenzyme A + LPA(18:1(9Z)/0:0); catalyst: Glycerol-3-phosphate acyltransferase 1, mitochondrial (GPAM)
3. Clupanodonoyl-CoA + LPA(18:1(9Z)/0:0) => Coenzyme A + PA(18:1(9Z)/22:5(7Z,10Z,13Z,16Z,19Z)); catalyst: 1-acyl-sn-glycerol-3-phosphate acyltransferase epsilon (AGPAT5)
4. Cytidine triphosphate + PA(18:1(9Z)/22:5(7Z,10Z,13Z,16Z,19Z)) => CDP-DG(18:1(9Z)/22:5(7Z,10Z,13Z,16Z,19Z)) + Pyrophosphate; catalyst: Phosphatidate cytidylyltransferase 2 (CDS2); EC 2.7.7.41
5. CDP-DG(18:1(9Z)/22:5(7Z,10Z,13Z,16Z,19Z)) + Glycerol 3-phosphate => Cytidine monophosphate + PGP(18:1(9Z)/22:5(7Z,10Z,13Z,16Z,19Z)); catalyst: CDP-diacylglycerol--glycerol-3-phosphate 3-phosphatidyltransferase, mitochondrial (PGS1); EC 2.7.8.5
6. Water + PGP(18:1(9Z)/22:5(7Z,10Z,13Z,16Z,19Z)) => PG(18:1(9Z)/22:5(7Z,10Z,13Z,16Z,19Z)) + Phosphate; catalyst: Phosphatidylglycerophosphatase and protein-tyrosine phosphatase 1 (PTPMT1)
7. PG(18:1(9Z)/22:5(7Z,10Z,13Z,16Z,19Z)) + CDP-DG(18:2(9Z,12Z)/22:5(7Z,10Z,13Z,16Z,19Z)) => Cytidine monophosphate + CL(18:1(9Z)/22:5(7Z,10Z,13Z,16Z,19Z)/18:2(9Z,12Z)/22:5(7Z,10Z,13Z,16Z,19Z)); catalyst: Cardiolipin synthase (CRLS1)

Linked pathways:
Glycolysis via Dihydroxyacetone phosphate

Proteins:
Phosphatidate cytidylyltransferase 2 (CDS2, O95674); Cardiolipin synthase (CRLS1, Q9UJA2); CDP-diacylglycerol--glycerol-3-phosphate 3-phosphatidyltransferase, mitochondrial (PGS1, Q32NB8); Glycerol-3-phosphate acyltransferase 1, mitochondrial (GPAM, Q9HCL2); Glycerol-3-phosphate dehydrogenase [NAD(+)], cytoplasmic (GPD1, P21695); Phosphatidylglycerophosphatase and protein-tyrosine phosphatase 1 (PTPMT1, Q8WUK0); 1-acyl-sn-glycerol-3-phosphate acyltransferase epsilon (AGPAT5, Q9NUQ2)

Metabolites:
CDP-DG(18:1(9Z)/22:5(7Z,10Z,13Z,16Z,19Z)); CDP-DG(18:2(9Z,12Z)/22:5(7Z,10Z,13Z,16Z,19Z)); CL(18:1(9Z)/22:5(7Z,10Z,13Z,16Z,19Z)/18:2(9Z,12Z)/22:5(7Z,10Z,13Z,16Z,19Z)); Clupanodonoyl-CoA; Coenzyme A; Cytidine monophosphate; Cytidine triphosphate; Dihydroxyacetone phosphate; Glycerol 3-phosphate; Hydrogen Ion; LPA(18:1(9Z)/0:0); NAD; NADH; Oleoyl-CoA; PA(18:1(9Z)/22:5(7Z,10Z,13Z,16Z,19Z)); PG(18:1(9Z)/22:5(7Z,10Z,13Z,16Z,19Z)); PGP(18:1(9Z)/22:5(7Z,10Z,13Z,16Z,19Z)); Phosphate; Pyrophosphate; Water

Description:
Cardiolipin (CL) is an important component of the inner mitochondrial membrane where it constitutes about 20% of the total lipid composition. It is essential for the optimal function of numerous enzymes that are involved in mitochondrial energy metabolism. (Wikipedia) Cardiolipin biosynthesis occurs mainly in the mitochondria, but there also exists an alternative synthesis route for CDP-diacylglycerol that takes place in the endoplasmic reticulum. This second route may supplement this pathway. All membrane-localized enzymes are coloured dark green in the image. First, dihydroxyacetone phosphate (or glycerone phosphate) from glycolysis is used by the cytosolic enzyme glycerol-3-phosphate dehydrogenase [NAD(+)] to synthesize sn-glycerol 3-phosphate. Second, the mitochondrial outer membrane enzyme glycerol-3-phosphate acyltransferase esterifies an acyl-group to the sn-1 position of sn-glycerol 3-phosphate to form 1-acyl-sn-glycerol 3-phosphate (lysophosphatidic acid or LPA). Third, the enzyme 1-acyl-sn-glycerol-3-phosphate acyltransferase converts LPA into phosphatidic acid (PA or 1,2-diacyl-sn-glycerol 3-phosphate) by esterifying an acyl-group to the sn-2 position of the glycerol backbone. PA is then transferred to the inner mitochondrial membrane to continue cardiolipin synthesis. Fourth, magnesium-dependent phosphatidate cytidylyltransferase catalyzes the conversion of PA into CDP-diacylglycerol. Fifth, CDP-diacylglycerol--glycerol-3-phosphate 3-phosphatidyltransferase synthesizes phosphatidylglycerophosphate (PGP). Sixth, phosphatidylglycerophosphatase and protein-tyrosine phosphatase dephosphorylates PGP to form phosphatidylglycerol (PG). Last, cardiolipin synthase catalyzes the synthesis of cardiolipin by transferring a phosphatidyl group from a second CDP-diacylglycerol to PG. It requires a divalent metal cation cofactor.

References:
PMID 16678169, PMID 21173190, PMID 22409430, PMID 18238778, PMID 16460752, PMID 24549054, PMID 7772607, PMID 14702039, PMID 17974005